blankName (saracardoso/Metabolic_Models): Arginine and proline metabolism
Organism: Homo sapiens
65 reactions and 53 genes.

1. MAR03809, EC 2.1.3.3
   citrulline + H+ + Pi => carbamoyl-phosphate + ornithine  (mitochondria)
   Genes: OTC
   Evidence: PMID 12788037, 893420 Closed in the default model.

2. MAR03807, EC 2.6.1.13
   AKG + ornithine => glutamate + L-glutamate 5-semialdehyde  (mitochondria)
   Genes: OAT
   Evidence: PMID 11465067, 3816496, 6819292 Closed in the default model.

3. MAR03806, EC 1.5.1.12
   glutamate + 2 H+ + NADH => H2O + L-glutamate 5-semialdehyde + NAD+  (mitochondria)
   Genes: ALDH4A1
   Evidence: PMID 1286669, 2211729 Closed in the default model.

4. MAR03895, EC 2.7.2.11
   ATP + glutamate => ADP + glutamyl-5-phosphate  (mitochondria)
   Genes: ALDH18A1
   Evidence: PMID 10736367, 8761662 Closed in the default model.

5. MAR03897, EC 1.2.1.41
   glutamyl-5-phosphate + H+ + NADPH => L-glutamate 5-semialdehyde + NADP+ + Pi  (mitochondria)
   Genes: ALDH18A1
   Evidence: PMID 10736367, 8761662 Closed in the default model.

6. MAR08416
   acetyl-CoA + glutamate => CoA + H+ + N-acetyl-L-glutamate  (mitochondria)
   Genes: NAGS Closed in the default model.

7. MAR03816, EC 3.5.3.1
   arginine + H2O => ornithine + urea  (cytosol)
   Genes: ARG2 or ARG1
   Evidence: PMID 12055339, 3583682, 743206, 9144563

8. MAR04212, EC 4.1.1.17
   H+ + ornithine => CO2 + putrescine  (cytosol)
   Genes: ODC1
   Evidence: PMID 10623504, 15670771, 6853503, 8608396

9. MAR04075, EC 2.5.1.16
   putrescine + S-adenosylmethioninamine => 5-methylthioadenosine + H+ + spermidine  (cytosol)
   Genes: SRM
   Evidence: PMID 2730590, 3109311

10. MAR05384, EC 2.4.2.28
   5-methylthioadenosine + Pi => adenine + methylthioribose-1p  (cytosol)
   Genes: MTAP
   Evidence: PMID 1903946, 415762, 5378381, 7732755

11. MAR04077, EC 2.5.1.16, 2.5.1.22
   S-adenosylmethioninamine + spermidine => 5-methylthioadenosine + H+ + spermine  (cytosol)
   Genes: SMS or SRM
   Evidence: PMID 2730590, 3109311

12. MAR06938, EC 2.3.1.57
   CoA + H+ + N1-acetylspermidine <=> acetyl-CoA + spermidine  (cytosol)
   Genes: SAT1 or SAT2
   Evidence: PMID 10978316

13. MAR06940
   CoA + H+ + N8-acetylspermidine <=> acetyl-CoA + spermidine  (cytosol)

14. MAR08603, EC 2.3.1.57
   acetyl-CoA + putrescine => CoA + H+ + N-acetylputrescine  (cytosol)
   Genes: SAT1 or SAT2

15. MAR08604, EC 1.4.3.4
   H2O + N-acetylputrescine + O2 => H+ + H2O2 + N4-acetylaminobutanal + NH3  (cytosol)
   Genes: AOC1 or MAOB or AOC3 or AOC2 or MAOA

16. MAR08605, EC 1.2.1.3
   H2O + N4-acetylaminobutanal + NAD+ => 4-acetamidobutanoate + 2 H+ + NADH  (cytosol)
   Genes: ALDH3A2 or ALDH2 or ALDH1B1 or ALDH9A1 or ALDH7A1

17. MAR06965, EC 2.5.1.46
   dehydrospermidine + H+ + NADH <=> NAD+ + spermidine  (cytosol)
   Genes: DHPS
   Evidence: PMID 9188485, 9188485, 9188485, 9188485

18. MAR08606, EC 1.4.3.22
   H2O + O2 + putrescine => 4-aminobutanal + H+ + H2O2 + NH3  (cytosol)
   Genes: AOC1 or AOC2 Closed in the default model.

19. MAR08425, EC 3.5.1.14
   H2O + N-acetylornithine <=> acetate + ornithine  (cytosol)
   Genes: ABHD14A-ACY1 or ACY1

20. MAR03832, EC 3.5.3.6
   arginine + H2O => citrulline + H+ + NH3  (cytosol) Closed in the default model.

21. MAR03956, EC 4.2.1.1
   CO2 + H2O => H+ + HCO3-  (mitochondria)
   Genes: CA5B or CA5A

22. MAR04073, EC 4.1.1.50
   H+ + SAM => CO2 + S-adenosylmethioninamine  (cytosol)
   Genes: AMD1
   Evidence: PMID 1764068

23. MAR04190, EC 1.14.13.39
   arginine + H+ + NADPH + O2 => H2O + N-(omega)-hydroxyarginine + NADP+  (cytosol)
   Genes: NOS2 or NOS1 or NOS3
   Evidence: PMID 11125020, 7515853 Closed in the default model.

24. MAR03993, EC 1.14.13.39
   2 N-(omega)-hydroxyarginine + NADPH + 2 O2 => 2 citrulline + H+ + 2 H2O + NADP+ + 2 NO  (cytosol)
   Genes: NOS2 or NOS1 or NOS3 Closed in the default model.

25. MAR04191, EC 4.1.1.19
   arginine + H+ => agmatine + CO2  (mitochondria)
   Genes: AZIN2
   Evidence: PMID 10800966, 14738999 Closed in the default model.

26. MAR04424, EC 3.5.3.11
   agmatine + H2O => putrescine + urea  (mitochondria)
   Genes: AGMAT
   Evidence: PMID 11804860, 14648699

27. MAR04422, EC 4.1.1.17
   H+ + ornithine => CO2 + putrescine  (extracellular)
   Genes: ODC1
   Evidence: PMID 10623504, 15670771, 6853503, 8608396

28. MAR04423, EC 1.4.3.10, 1.4.3.6
   H2O + O2 + putrescine => 4-aminobutanal + H+ + H2O2 + NH3  (extracellular)
   Genes: AOC1 or AOC3 or AOC2
   Evidence: PMID 12072962, 15795708, 17006978, 6403048 Closed in the default model.

29. MAR04583, EC 2.1.1.2
   creatine + H+ + SAH <=> guanidinoacetate + SAM  (cytosol)
   Genes: GAMT
   Evidence: PMID 11165387, 12969151, 13192118, 15465786, 8547310

30. MAR06932, EC 1.4.3.6, 1.4.3.21, 1.4.3.22
   H2O + O2 + spermine => H+ + H2O2 + NH3 + spermine monoaldehyde  (extracellular)
   Genes: AOC1 or AOC3 or AOC2
   Evidence: PMID 7040832, 10047787 Closed in the default model.

31. MAR06935, EC 1.4.3.6, 1.4.3.21, 1.4.3.22
   H2O + O2 + spermine monoaldehyde => H+ + H2O2 + NH3 + spermine dialdehyde  (extracellular)
   Genes: AOC1 or AOC3 or AOC2
   Evidence: PMID 10047787, 7040832 Closed in the default model.

32. MAR06942, EC 1.4.3.6, 1.4.3.21, 1.4.3.22
   H2O + O2 + spermidine => H+ + H2O2 + NH3 + spermidine monoaldehyde 1  (extracellular)
   Genes: AOC1 or AOC3 or AOC2
   Evidence: PMID 10047787, 7040832 Closed in the default model.

33. MAR06948, EC 1.4.3.6, 1.4.3.21, 1.4.3.22
   H2O + O2 + spermidine monoaldehyde 1 => H+ + H2O2 + NH3 + spermidine dialdehyde  (extracellular)
   Genes: AOC1 or AOC3 or AOC2
   Evidence: PMID 7040832, 10047787 Closed in the default model.

34. MAR06945, EC 1.4.3.6, 1.4.3.21, 1.4.3.22
   H2O + O2 + spermidine => H+ + H2O2 + NH3 + spermidine monoaldehyde 2  (extracellular)
   Genes: AOC1 or AOC3 or AOC2
   Evidence: PMID 7040832, 10047787 Closed in the default model.

35. MAR06951, EC 1.4.3.6, 1.4.3.21, 1.4.3.22
   H2O + O2 + spermidine monoaldehyde 2 => H+ + H2O2 + NH3 + spermidine dialdehyde  (extracellular)
   Genes: AOC1 or AOC3 or AOC2
   Evidence: PMID 10047787, 7040832 Closed in the default model.

36. MAR06966, EC 2.5.1.46
   1,3-diaminopropane + 1-pyrroline <=> dehydrospermidine  (cytosol)
   Genes: DHPS
   Evidence: PMID 9188485, 9188485, 9188485, 9188485

37. MAR08426, EC 3.5.3.1
   arginine + H2O => ornithine + urea  (mitochondria)
   Genes: ARG2 or ARG1

38. MAR08427, EC 2.7.3.2
   ADP + creatine-phosphate + H+ => ATP + creatine  (mitochondria)
   Genes: CKM or CKMT2 or CKB or CKMT1A or CKMT1B Closed in the default model.

39. MAR08431
   creatine-phosphate => creatinine + Pi  (cytosol)

40. MAR08432, EC 1.5.8.3
   FAD + sarcosine + THF => 5,10-methylene-THF + FADH2 + glycine  (mitochondria)
   Genes: SARDH

41. 2, 3-Diketo-5-Methylthio-1-Phosphopentane Degradation Reaction (MAR00251)
   2,3-diketo-5-methylthiopentyl-1-phosphate + H2O + O2 => 4-methylthio-2-oxobutanoic acid + formate + 2 H+ + Pi  (cytosol)
   Evidence: PMID 2543672 Closed in the default model.

42. MAR08607
   4-methylthio-2-oxobutanoic acid + glutamine + 2 H+ => glutamate + methionine  (cytosol)

43. L-Arginine, NADPH:Oxygen Oxidoreductase (Nitric-Oxide-Forming) (MAR02023), EC 1.14.13.39
   arginine + 2 NADPH + 2 O2 => citrulline + 2 H2O + 2 NADP+ + NO  (cytosol)
   Genes: NOS2 or NOS1 or NOS3
   Evidence: PMID 11125020, 7515853

44. MAR03819, EC 1.5.1.12
   1-pyrroline-5-carboxylate + H+ + H2O => L-glutamate 5-semialdehyde  (cytosol)
   Genes: ALDH4A1 Closed in the default model.

45. MAR03820, EC 1.5.1.12
   1-pyrroline-5-carboxylate + H+ + H2O => L-glutamate 5-semialdehyde  (mitochondria)
   Genes: ALDH4A1
   Evidence: PMID 1286669, 2211729, 8621661 Closed in the default model.

46. MAR03833, EC 1.5.1.2
   1-pyrroline-5-carboxylate + 2 H+ + NADPH => NADP+ + proline  (cytosol)
   Genes: PYCR3 or PYCR2 or PYCR1 or LEFTY1
   Evidence: PMID 12514185, 2722838, 3768405, 6250440 Closed in the default model.

47. MAR04776, EC 1.14.11.2
   AKG + O2 + proline => CO2 + succinate + trans-4-hydroxy-L-proline  (cytosol)
   Genes: P4HA2 or P4HA1 or P4HA3 Closed in the default model.

48. MAR04778, EC 1.5.1.2
   NAD+ + trans-4-hydroxy-L-proline => 2 H+ + L-1-pyrroline-3-hydroxy-5-carboxylate + NADH  (cytosol)
   Genes: PYCR3 or PYCR2 or PYCR1 or LEFTY1
   Evidence: PMID 12514185, 3768405, 6250440, 675382 Closed in the default model.

49. MAR04780, EC 1.5.1.2
   NADP+ + trans-4-hydroxy-L-proline => 2 H+ + L-1-pyrroline-3-hydroxy-5-carboxylate + NADPH  (cytosol)
   Genes: PYCR3 or PYCR2 or PYCR1 or LEFTY1
   Evidence: PMID 12514185, 3768405, 6250440, 675382 Closed in the default model.

50. MAR08610, EC 1.5.99.8
   FAD + proline => 1-pyrroline-5-carboxylate + FADH2 + H+  (cytosol)
   Genes: PRODH2 Closed in the default model.

51. MAR03835, EC 1.5.1.2
   1-pyrroline-5-carboxylate + 2 H+ + NADH => NAD+ + proline  (cytosol)
   Genes: PYCR3 or PYCR2 or PYCR1 or LEFTY1
   Evidence: PMID 12376638, 12514185, 16730026, 3768405, 6250440, 9003320 Closed in the default model.

52. MAR03837, EC 1.5.1.2
   1-pyrroline-5-carboxylate + 2 H+ + NADH => NAD+ + proline  (mitochondria)
   Genes: PYCR3 or PYCR2 or PYCR1 or LEFTY1 Closed in the default model.

53. MAR04777, EC 1.14.11.2
   AKG + O2 + proline => CO2 + succinate + trans-4-hydroxy-L-proline  (mitochondria)
   Genes: P4HA2 or P4HA1 or P4HA3 Closed in the default model.

54. MAR04779, EC 1.5.1.2
   NAD+ + trans-4-hydroxy-L-proline => 2 H+ + L-1-pyrroline-3-hydroxy-5-carboxylate + NADH  (mitochondria)
   Genes: PYCR3 or PYCR2 or PYCR1 or LEFTY1
   Evidence: PMID 12514185, 3768405, 6250440, 675382 Closed in the default model.

55. MAR04784, EC 1.5.1.12
   2 H2O + L-1-pyrroline-3-hydroxy-5-carboxylate + NAD+ => H+ + L-erythro-4-hydroxyglutamate + NADH  (mitochondria)
   Genes: ALDH4A1
   Evidence: PMID 1286669, 15535970, 2211729 Closed in the default model.

56. MAR04786, EC 2.6.1.1, 2.6.1.23
   AKG + L-erythro-4-hydroxyglutamate => 4-hydroxy-2-oxoglutarate + glutamate  (mitochondria)
   Genes: GOT1 or GOT2

57. MAR04787, EC 4.1.3.16
   4-hydroxy-2-oxoglutarate => glyoxalate + pyruvate  (mitochondria)
   Genes: HOGA1

58. MAR08097, EC 1.5.1.12
   2 H+ + L-erythro-4-hydroxyglutamate + NADH => H2O + L-4-hydroxyglutamate semialdehyde + NAD+  (mitochondria)
   Genes: ALDH4A1 Closed in the default model.

59. MAR08098, EC 2.6.1.21
   L-erythro-4-hydroxyglutamate + OAA => 4-hydroxy-2-oxoglutarate + aspartate  (mitochondria)
   Genes: GOT2

60. MAR04785, EC 1.5.1.12
   2 H2O + L-1-pyrroline-3-hydroxy-5-carboxylate + NADP+ => H+ + L-erythro-4-hydroxyglutamate + NADPH  (mitochondria)
   Genes: ALDH4A1
   Evidence: PMID 1286669, 2211729

61. MAR08096, EC 1.5.1.12
   H+ + H2O + L-1-pyrroline-3-hydroxy-5-carboxylate => L-4-hydroxyglutamate semialdehyde  (mitochondria)
   Genes: ALDH4A1 Closed in the default model.

62. MAR04781, EC 1.5.1.2
   NADP+ + trans-4-hydroxy-L-proline => 2 H+ + L-1-pyrroline-3-hydroxy-5-carboxylate + NADPH  (mitochondria)
   Genes: PYCR3 or PYCR2 or PYCR1 or LEFTY1
   Evidence: PMID 12514185, 3768405, 6250440, 675382

63. MAR08611, EC 1.5.99.8
   FAD + proline => 1-pyrroline-5-carboxylate + FADH2 + H+  (mitochondria)
   Genes: PRODH or PRODH2 Closed in the default model.

64. MAR03838, EC 1.5.99.8
   1-pyrroline-5-carboxylate + H+ + ubiquinol => proline + ubiquinone  (mitochondria)
   Genes: PRODH or PRODH2
   Evidence: PMID 18506409 Closed in the default model.

65. MAR08609, EC 1.5.1.2
   1-pyrroline-5-carboxylate + 2 H+ + NADPH => NADP+ + proline  (mitochondria)
   Genes: PYCR3 or PYCR2 or PYCR1 or LEFTY1 Closed in the default model.

Genes: ALDH4A1, OAT, OTC, ARG2, ARG1, PYCR3, PYCR2, PYCR1, LEFTY1, PRODH, PRODH2, ALDH18A1, CA5B, CA5A, NOS2, NOS1, NOS3, AMD1, SRM, SMS, AZIN2, ODC1, AOC1, AOC3, AOC2, AGMAT, GAMT, P4HA2, P4HA1, P4HA3, GOT1, GOT2, HOGA1, MTAP, SAT1, SAT2, DHPS, NAGS, ABHD14A-ACY1, ACY1, CKM, CKMT2, CKB, CKMT1A, CKMT1B, SARDH, MAOB, MAOA, ALDH3A2, ALDH2, ALDH1B1, ALDH9A1, ALDH7A1